RA8 (SystemsBioinformatics/pub-data): genome-scale metabolic model of Pseudomonas putida KT2440 (continued)
- beta-(1,4)-mannan degradation: 2, 4
- beta-1,4-D-mannosyl-N-acetyl-D-glucosamine degradation: 2, 4
- phenolphthiocerol biosynthesis: 2, 1
- tetrahydrofolate salvage from 5,10-methenyltetrahydrofolate: 2, 3
- ammonia assimilation cycle I: 2, 2
- nitrate reduction II (assimilatory): 2, 2
- L-alanine degradation II (to D-lactate): 2, 4
- UDP-N-acetyl-alpha-D-quinovosamine biosynthesis: 2, 2
- nicotinate degradation II: 2, 2
- alginate biosynthesis I (algal): 2, 2
- superpathway of glycolysis and Entner-Doudoroff: 2, 5
- theophylline degradation: 2, 1
- superpathway of fatty acid biosynthesis initiation (E. coli): 2, 3
- fatty acid biosynthesis initiation II: 2, 3
- fatty acid biosynthesis initiation III: 2, 2
- L-lysine degradation X: 2, 2
- pyrroloquinoline quinone biosynthesis: 2, 2
- 4-ethylphenol degradation (anaerobic): 2, 2
- phenylethylamine degradation II: 2, 5
- L-phenylalanine degradation IV (mammalian, via side chain): 2, 3
- D-cycloserine biosynthesis: 2, 4
- mycolate biosynthesis: 2, 2
- salinosporamide A biosynthesis: 2, 2
- 6-hydroxymethyl-dihydropterin diphosphate biosynthesis II (Methanocaldococcus): 2, 2
- 4-coumarate degradation (anaerobic): 2, 4
- uracil degradation I (reductive): 2, 3
- 4-aminobutanoate degradation V: 2, 3
- succinate fermentation to butanoate: 2, 2
- putrescine biosynthesis I: 2, 3
- putrescine biosynthesis IV: 2, 3
- L-arginine degradation III (arginine decarboxylase/agmatinase pathway): 2, 3
- D-arabinose degradation III: 2, 3
- xylose degradation III: 2, 3
- cyanurate degradation: 2, 2
- 3,3'-thiodipropanoate degradation: 2, 2
- formaldehyde oxidation II (glutathione-dependent): 2, 2
- methanol oxidation to carbon dioxide: 2, 4
- biotin biosynthesis from 8-amino-7-oxononanoate I: 2, 2
- CMP-legionaminate biosynthesis I: 2, 2
- 4-aminobutanoate degradation II: 2, 4
- 3-dimethylallyl-4-hydroxybenzoate biosynthesis: 2, 3
- cardiolipin biosynthesis II: 2, 2
- phosphatidylglycerol biosynthesis I (plastidic): 2, 2
- phosphatidylglycerol biosynthesis II (non-plastidic): 2, 2
- L-threonine degradation V: 2, 2
- inosine 5'-phosphate degradation: 2, 2
- adenosine nucleotides degradation I: 2, 2
- superpathway of (Kdo)2-lipid A biosynthesis: 2, 2
- methylthiopropanoate degradation I (cleavage): 2, 7
- dTDP-D-ravidosamine and dTDP-4-acetyl-D-ravidosamine biosynthesis: 2, 3
- dTDP-beta-L-digitoxose biosynthesis: 2, 3
- dTDP-D-forosamine biosynthesis: 2, 3
- dTDP-D-olivose, dTDP-D-oliose and dTDP-D-mycarose biosynthesis: 2, 3
- dTDP-L-olivose biosynthesis: 2, 3
- dTDP-L-megosamine biosynthesis: 2, 3
- dTDP-beta-L-4-epi-vancosamine biosynthesis: 2, 3
- dTDP-N-acetylthomosamine biosynthesis: 2, 3
- dTDP-D-desosamine biosynthesis: 2, 3
- dTDP-L-mycarose biosynthesis: 2, 3
- dTDP-6-deoxy-alpha-D-allose biosynthesis: 2, 3
- dTDP-alpha-D-mycaminose biosynthesis: 2, 3
- dTDP-3-acetamido-3,6-dideoxy-alpha-D-glucose biosynthesis: 2, 3
- dTDP-N-acetylviosamine biosynthesis: 2, 3
- dTDP-D-beta-fucofuranose biosynthesis: 2, 3
- dTDP-L-rhamnose biosynthesis II: 2, 3
- dTDP-3-acetamido-alpha-D-fucose biosynthesis: 2, 3
- iso-bile acids biosynthesis II: 2, 1
- guanosine nucleotides degradation II: 2, 2
- vanillin and vanillate degradation II: 2, 5
- 3-dehydroquinate biosynthesis I: 2, 3
- methylglyoxal degradation I: 2, 4
- urea degradation I: 2, 1
- nicotinate degradation III: 2, 2
- glutathione biosynthesis: 2, 2
- dibenzothiophene desulfurization: 2, 4
- 3-(4-sulfophenyl)butanoate degradation: 2, 2
- curcumin degradation: 2, 2
- L-lactaldehyde degradation (aerobic): 2, 2
- L-cysteine degradation II: 2, 5
- Entner-Doudoroff pathway I: 2, 2
- tetrapyrrole biosynthesis II (from glycine): 2, 3
- 1,2-propanediol biosynthesis from lactate (engineered): 2, 1
- L-ascorbate biosynthesis IV: 1, 2
- roseoflavin biosynthesis: 1, 1
- leukotriene biosynthesis: 1, 1
- pyrimidine deoxyribonucleosides degradation: 1, 1
- phytol degradation: 1, 1
- manganese oxidation I: 1, 2
- 4-nitrophenol degradation II: 1, 2
- 2,4,5-trichlorophenoxyacetate degradation: 1, 2
- guanine and guanosine salvage: 1, 1
- mevalonate degradation: 1, 2
- L-glutamate degradation II: 1, 1
- S-adenosyl-L-methionine cycle I: 1, 1
- L-arginine degradation XII: 1, 1
- L-arginine degradation X (arginine monooxygenase pathway): 1, 1
- phosphatidate metabolism, as a signaling molecule: 1, 2
- diphenyl ethers degradation: 1, 2
- glycerophosphodiester degradation: 1, 1
- rhizobactin 1021 biosynthesis: 1, 2
- D-arginine degradation: 1, 1
- octaprenyl diphosphate biosynthesis: 1, 1
- L-alanine biosynthesis I: 1, 2
- glucosinolate biosynthesis from phenylalanine: 1, 1
- oleandomycin activation/inactivation: 1, 4
- D-galacturonate degradation III: 1, 1
- adenine salvage: 1, 1
- adenine and adenosine salvage II: 1, 1
- UDP-N-acetyl-alpha-D-mannosaminouronate biosynthesis: 1, 1
- pyrimidine nucleobases salvage I: 1, 1
- sulfolactate degradation II: 1, 1
- sulfoacetaldehyde degradation I: 1, 1
- mevalonate pathway III (archaea): 1, 3
- mevalonate pathway I: 1, 3
- isoprene biosynthesis II (engineered): 1, 3
- isopropanol biosynthesis (engineered): 1, 3
- polyhydroxybutanoate biosynthesis: 1, 3
- pyruvate fermentation to acetone: 1, 3
- mevalonate pathway II (archaea): 1, 3
- acetoacetate degradation (to acetyl CoA): 1, 3
- NADH repair: 1, 1
- L-asparagine biosynthesis III (tRNA-dependent): 1, 3
- anditomin biosynthesis: 1, 2
- rosamicin biosynthesis: 1, 1
- tylosin biosynthesis: 1, 1
- acetate conversion to acetyl-CoA: 1, 3
- fatty acid alpha-oxidation III: 1, 1
- hypotaurine degradation: 1, 3
- muropeptide degradation: 1, 2
- arsenite oxidation I (respiratory): 1, 3
- D-lactate to cytochrome bo oxidase electron transfer: 1, 4
- pyruvate to cytochrome bo oxidase electron transfer: 1, 4
- nitrate reduction X (dissimilatory, periplasmic): 1, 1
- thiosulfate oxidation I (to tetrathionate): 1, 1
- nitrate reduction VIIIb (dissimilatory): 1, 1
- formate to nitrite electron transfer: 1, 3
- formate to trimethylamine N-oxide electron transfer: 1, 3
- formate to dimethyl sulfoxide electron transfer: 1, 3
- nitrate reduction III (dissimilatory): 1, 3
- NADH to trimethylamine N-oxide electron transfer: 1, 13
- NADH to dimethyl sulfoxide electron transfer: 1, 13
- nitrate reduction VIII (dissimilatory): 1, 13
- NADH to fumarate electron transfer: 1, 13
- pyruvate to cytochrome bd oxidase electron transfer: 1, 2
- L-arginine degradation V (arginine deiminase pathway): 1, 1
- petrobactin biosynthesis: 1, 1
- aminopropanol phosphate biosynthesis I: 1, 1
- adenosine nucleotides degradation III: 1, 1
- L-alanine biosynthesis III: 1, 2
- p-cymene degradation to p-cumate: 1, 1
- aromatic biogenic amine degradation (bacteria): 1, 1
- dopamine degradation: 1, 1
- gamma-hexachlorocyclohexane degradation: 1, 1
- atromentin biosynthesis: 1, 2
- L-tyrosine degradation IV (to 4-methylphenol): 1, 2
- L-tyrosine degradation III: 1, 2
- (S)-reticuline biosynthesis I: 1, 2
- 4-hydroxyphenylpyruvate biosynthesis: 1, 2
- rosmarinic acid biosynthesis I: 1, 2
- L-tyrosine degradation II: 1, 2
- sucrose degradation V (sucrose alpha-glucosidase): 1, 1
- sulfide oxidation III (persulfide dioxygenase): 1, 1
- sulfur oxidation I (aerobic): 1, 1
- allantoin degradation IV (anaerobic): 1, 1
- dimethyl sulfide degradation I: 1, 3
- cyanate degradation: 1, 1
- superpathway of dimethylsulfoniopropanoate degradation: 1, 1
- dimethylsulfoniopropanoate degradation I (cleavage): 1, 1
- L-pipecolate biosynthesis: 1, 1
- phosphatidylcholine resynthesis via glycerophosphocholine: 1, 1
- pyruvate fermentation to acetate VIII: 1, 1
- drosopterin and aurodrosopterin biosynthesis: 1, 2
- tetrahydrobiopterin biosynthesis III: 1, 2
- tetrahydrobiopterin biosynthesis II: 1, 2
- tetrahydrobiopterin biosynthesis I: 1, 2
- octopine degradation: 1, 1
- indole-3-acetate activation I: 1, 1
- pyrimidine nucleobases salvage II: 1, 1
- 2-O-alpha-mannosyl-D-glycerate degradation: 1, 2
- UDP-N-acetyl-D-galactosamine biosynthesis I: 1, 1
- L-phenylalanine degradation III: 1, 2
- L-threonine degradation III (to methylglyoxal): 1, 2
- aminopropanol phosphate biosynthesis II: 1, 2
- L-threonine degradation II: 1, 2
- trehalose biosynthesis V: 1, 1
- 2-chloroacrylate degradation I: 1, 3
- L-homocysteine biosynthesis: 1, 1
- pyruvate fermentation to acetate VI: 1, 2
- jadomycin biosynthesis: 1, 1
- fatty acid alpha-oxidation I: 1, 1
- anthranilate degradation II (aerobic): 1, 4
- limonene degradation III (to perillate): 1, 22
- plastoquinol-9 biosynthesis I: 1, 1
- vitamin E biosynthesis (tocopherols): 1, 1
- 2'-deoxymugineic acid phytosiderophore biosynthesis: 1, 1
- S-adenosyl-L-methionine biosynthesis: 1, 1
- ethylene biosynthesis I (plants): 1, 1
- L-glutamate biosynthesis III: 1, 3
- L-aspartate degradation II: 1, 1
- menaquinol-8 biosynthesis: 1, 1
- superpathway of glycolysis, pyruvate dehydrogenase, TCA, and glyoxylate bypass: 1, 2
- butanol and isobutanol biosynthesis (engineered): 1, 1
- superpathway of phospholipid biosynthesis II (plants): 1, 1
- phosphatidylethanolamine biosynthesis I: 1, 1
- L-isoleucine biosynthesis V: 1, 3
- L-glutamine degradation II: 1, 3
- L-glutamate biosynthesis I: 1, 3
- methanol oxidation to formaldehyde IV: 1, 3
- thiosulfate disproportionation IV (rhodanese): 1, 2
- base-degraded thiamine salvage: 1, 1
- 3-hydroxy-L-homotyrosine biosynthesis: 1, 1
- plastoquinol-9 biosynthesis II: 1, 1
- gallate biosynthesis: 1, 3
- secologanin and strictosidine biosynthesis: 1, 1
- camptothecin biosynthesis: 1, 1
- beta-carboline biosynthesis: 1, 1
- hydroxycinnamic acid serotonin amides biosynthesis: 1, 1
- L-tryptophan degradation VI (via tryptamine): 1, 1
- guanosine deoxyribonucleotides de novo biosynthesis I: 1, 1
- guanosine deoxyribonucleotides de novo biosynthesis II: 1, 1
- creatinine degradation II: 1, 5
- folate polyglutamylation: 1, 2
- glycine biosynthesis I: 1, 2
- hentriaconta-3,6,9,12,15,19,22,25,28-nonaene biosynthesis: 1, 1
- D-galactose degradation I (Leloir pathway): 1, 2
- D-galactose degradation V (Leloir pathway): 1, 2
- glycogen degradation II: 1, 2
- streptomycin biosynthesis: 1, 2
- starch degradation III: 1, 2
- starch degradation V: 1, 2
- glycogen biosynthesis I (from ADP-D-Glucose): 1, 2
- L-phenylalanine degradation I (aerobic): 1, 1
- L-tyrosine biosynthesis IV: 1, 1
- sorbitol biosynthesis I: 1, 2
- sucrose biosynthesis III: 1, 2
- chitin biosynthesis: 1, 2
- L-proline degradation: 1, 1
- ethylene biosynthesis II (microbes): 1, 1
- Kdo transfer to lipid IVA II: 1, 1
- serotonin degradation: 1, 1
- paspaline biosynthesis: 1, 1
- ophiobolin F biosynthesis: 1, 1
- fusicoccin A biosynthesis: 1, 1
- brassicicene C biosynthesis: 1, 1
- geranylgeranyl diphosphate biosynthesis: 1, 1
- plaunotol biosynthesis: 1, 1
- camalexin biosynthesis: 1, 1
- thiamine diphosphate biosynthesis III (Staphylococcus): 1, 1
- thiamine salvage I: 1, 1
- thiamine diphosphate biosynthesis I (E. coli): 1, 1
- urate conversion to allantoin III: 1, 1
- coenzyme B/coenzyme M regeneration: 1, 1
- L-threonine biosynthesis: 1, 2
- acyl-CoA hydrolysis: 1, 1
- juvenile hormone III biosynthesis II: 1, 1
- dimethylsulfoniopropanoate biosynthesis III (algae): 1, 1
- (3R)-linalool biosynthesis: 1, 1
- viridicatumtoxin biosynthesis: 1, 1
- ipsdienol biosynthesis: 1, 1
- linalool biosynthesis I: 1, 1
- (3S)-linalool biosynthesis: 1, 1
- geranyl diphosphate biosynthesis: 1, 1
- mono-trans, poly-cis decaprenyl phosphate biosynthesis: 1, 1
- bisphenol A degradation: 1, 1
- 4-methylphenol degradation to protocatechuate: 1, 1
- 4-chlorobenzoate degradation: 1, 1
- 4-hydroxymandelate degradation: 1, 1
- putrescine degradation IV: 1, 3
- L-cysteine degradation III: 1, 1
- pyrimidine ribonucleosides degradation: 1, 1
- naphthalene degradation (aerobic): 1, 1
- trehalose degradation II (trehalase): 1, 1
- trehalose degradation IV: 1, 1
- trehalose degradation I (low osmolarity): 1, 1
- mannitol biosynthesis: 1, 2
- D-mannose degradation: 1, 2
- mannitol degradation II: 1, 2
- L-1,2-propanediol degradation: 1, 1
- acyl carrier protein metabolism: 1, 1
- glutathione degradation (DUG pathway - yeast): 1, 2
- gamma-glutamyl cycle: 1, 2
- trans-cinnamoyl-CoA biosynthesis: 1, 2
- ammonia assimilation cycle II: 1, 1
- L-glutamine biosynthesis I: 1, 1
- apicidin biosynthesis: 1, 1
- apicidin F biosynthesis: 1, 1
- L-alanine degradation III: 1, 2
- L-alanine biosynthesis II: 1, 2
- stearate biosynthesis II (bacteria and plants): 1, 1
- stearate biosynthesis III (fungi): 1, 1
- palmitoleate biosynthesis II (plants and bacteria): 1, 1
- heme b biosynthesis IV (Gram-positive bacteria): 1, 1
- 3-hydroxyquinaldate biosynthesis: 1, 1
- quinoxaline-2-carboxylate biosynthesis: 1, 1
- rhizocticin A and B biosynthesis: 1, 1
- indole-3-acetate biosynthesis III (bacteria): 1, 1
- beta-D-galactosaminyl-(1rarr3)-N-acetyl-alpha-D-galactosamine biosynthesis: 1, 1
- Escherichia coli serotype O86 O-antigen biosynthesis: 1, 1
- enterobacterial common antigen biosynthesis: 1, 1
- acetan biosynthesis: 1, 1
- xanthan biosynthesis: 1, 1
- L-lysine degradation IV: 1, 1
- pyruvate fermentation to (S)-acetoin: 1, 4
- pyruvate fermentation to  (R)-acetoin II: 1, 4
- methyl parathion degradation: 1, 1
- L-arginine degradation VII (arginase 3 pathway): 1, 1
- L-ornithine degradation I (L-proline biosynthesis): 1, 1
- leucine degradation IV: 1, 2
- L-leucine degradation III: 1, 2
- jasmonoyl-L-isoleucine inactivation: 1, 1
- fatty acid alpha-oxidation II: 1, 1
- phosphopantothenate biosynthesis III (archaebacteria): 1, 1
- 2-aminoethylphosphonate degradation II: 1, 1
- L-lyxonate degradation: 1, 2
- L-arabinose degradation III: 1, 2
- styrene degradation: 1, 2
- phenylethylamine degradation I: 1, 2
- cholesterol degradation to androstenedione I (cholesterol oxidase): 1, 1
- triclosan resistance: 1, 1
- lipoate biosynthesis and incorporation III (Bacillus): 1, 1
- lipoate biosynthesis and incorporation II: 1, 1
- L-lysine biosynthesis IV: 1, 7
- ethylene glycol biosynthesis (engineered): 1, 1
- trehalose biosynthesis IV: 1, 2
- 6-hydroxymethyl-dihydropterin diphosphate biosynthesis V (Pyrococcus): 1, 1
- acetoin degradation: 1, 2
- sulfate reduction V (dissimilatory, to thiosulfate): 1, 2
- sulfate reduction IV (dissimilatory, to hydrogen sufide)): 1, 2
- sulfate reduction III (assimilatory): 1, 2
- sulfate activation for sulfonation: 1, 2
- sulfite oxidation III: 1, 2
- 8-amino-7-oxononanoate biosynthesis II: 1, 1
- flavonoid biosynthesis: 1, 3
- 6-gingerol analog biosynthesis (engineered): 1, 3
- phenylpropanoid biosynthesis: 1, 3
- coumarins biosynthesis (engineered): 1, 3
- naringenin biosynthesis (engineered): 1, 3
- umbelliferone biosynthesis: 1, 3
- 4-hydroxybenzoate biosynthesis V: 1, 3
- phaselate biosynthesis: 1, 3
- xanthohumol biosynthesis: 1, 3
- phthiocerol biosynthesis: 1, 1
- DIBOA-glucoside biosynthesis: 1, 1
- aliphatic glucosinolate biosynthesis, side chain elongation cycle: 1, 1
- sulfoquinovose degradation I: 1, 1
- spermidine biosynthesis III: 1, 2
- arginine dependent acid resistance: 1, 2
- phenol degradation II (anaerobic): 1, 1
- 3-amino-5-hydroxybenzoate biosynthesis: 1, 1
- [2Fe-2S] iron-sulfur cluster biosynthesis: 1, 3
- heme a biosynthesis: 1, 2
- 3,3'-dithiodipropanoate degradation: 1, 1
- glycolate and glyoxylate degradation III: 1, 3
- 4-hydroxy-2(1H)-quinolone biosynthesis: 1, 3
- 2-heptyl-3-hydroxy-4(1H)-quinolone biosynthesis: 1, 3
- acridone alkaloid biosynthesis: 1, 3
- gondoate biosynthesis (anaerobic): 1, 2
- nopaline degradation: 1, 1
- 4-hydroxyacetophenone degradation: 1, 1
- myo-, chiro- and scyllo-inositol degradation: 1, 1
- stachyose degradation: 1, 1
- meso-butanediol biosynthesis II: 1, 1
- GDP-D-perosamine biosynthesis: 1, 1
- GDP-mycosamine biosynthesis: 1, 1
- GDP-L-colitose biosynthesis: 1, 1
- GDP-D-rhamnose biosynthesis: 1, 1
- GDP-L-fucose biosynthesis I (from GDP-D-mannose): 1, 1
- thioredoxin pathway: 1, 1
- indolmycin biosynthesis: 1, 1
- indole-3-acetate biosynthesis I: 1, 1
- methanol oxidation to formaldehyde II: 1, 2
- glycerol degradation I: 1, 1
- glycine biosynthesis III: 1, 2
- UTP and CTP dephosphorylation I: 1, 1
- UTP and CTP dephosphorylation II: 1, 1
- terminal olefins biosynthesis II: 1, 1
- carbon tetrachloride degradation II: 1, 1
- pyrimidine ribonucleosides salvage II: 1, 1
- L-carnitine degradation III: 1, 1
- chitin derivatives degradation: 1, 1
- UDP-alpha-D-glucuronate biosynthesis (from UDP-glucose): 1, 1
- sulfoacetaldehyde degradation III: 1, 1
- phosphatidate biosynthesis (yeast): 1, 1
- phospholipid remodeling (phosphatidate, yeast): 1, 1
- heme degradation II: 1, 1
- phycoerythrobilin biosynthesis I: 1, 1
- phycourobilin biosynthesis: 1, 1
- phycoerythrobilin biosynthesis II: 1, 1
- phycocyanobilin biosynthesis: 1, 1
- phycoviolobilin biosynthesis: 1, 1
- phytochromobilin biosynthesis: 1, 1
- 6-methylpretetramide biosynthesis: 1, 1
- ornithine lipid biosynthesis: 1, 1
- phosalacine biosynthesis: 1, 1
- phosphinothricin tripeptide biosynthesis: 1, 1
- 2-nitrobenzoate degradation I: 1, 1
- 2-nitrobenzoate degradation II: 1, 1
- choline-O-sulfate degradation: 1, 1
- pyrimidine deoxyribonucleotides dephosphorylation: 1, 1
- penicillin G and penicillin V biosynthesis: 1, 1
- phenylacetate degradation II (anaerobic): 1, 1
- 4-nitrobenzoate degradation: 1, 1
- ferrichrome biosynthesis: 1, 1
- superpathway of L-aspartate and L-asparagine biosynthesis: 1, 3
- L-asparagine degradation III (mammalian): 1, 3
- L-asparagine degradation I: 1, 3
- tetrahydromethanopterin biosynthesis: 1, 1
- guanosine nucleotides degradation I: 1, 1
- 2,5-xylenol and 3,5-xylenol degradation: 1, 2
- sulfur oxidation IV (intracellular sulfur): 1, 1
- icosapentaenoate biosynthesis IV (bacteria): 1, 1
- glyphosate degradation II: 1, 1
- ceramide de novo biosynthesis: 1, 1
- sphingolipid biosynthesis (plants): 1, 1
- sphingolipid biosynthesis (yeast): 1, 1
- galactitol degradation: 1, 1
- lactose and galactose degradation I: 1, 1
- N-acetyl-D-galactosamine degradation: 1, 1
- D-galactosamine and N-acetyl-D-galactosamine degradation: 1, 1
- (Kdo)2-lipid A biosynthesis I: 1, 1
- ethylbenzene degradation (anaerobic): 1, 1
- choline degradation IV: 1, 3
- glycine betaine biosynthesis III (plants): 1, 3
- glycine betaine biosynthesis II (Gram-positive bacteria): 1, 3
- heme degradation V: 1, 1
- daunorubicin biosynthesis: 1, 1
- aclacinomycin biosynthesis: 1, 1
- glycine biosynthesis II: 1, 2
- taurine degradation IV: 1, 3
- guanylyl molybdenum cofactor biosynthesis: 1, 1
- CDP-4-dehydro-3,6-dideoxy-D-glucose biosynthesis: 1, 2
- xanthine and xanthosine salvage: 1, 1
- adenosine deoxyribonucleotides de novo biosynthesis: 1, 1
- adenosine deoxyribonucleotides de novo biosynthesis II: 1, 1
- ergothioneine biosynthesis I (bacteria): 1, 1
- homoglutathione biosynthesis: 1, 1
- L-ascorbate degradation IV: 1, 2
- L-glutamate biosynthesis IV: 1, 1
- isopropylamine degradation: 1, 1
- biphenyl degradation: 1, 2
- allantoin degradation to glyoxylate III: 1, 1
- allantoin degradation to glyoxylate I: 1, 1
- L-lysine degradation I: 1, 1
- bisucaberin biosynthesis: 1, 1
- desferrioxamine E biosynthesis: 1, 1
- desferrioxamine B biosynthesis: 1, 1
- lupanine biosynthesis: 1, 1
- aminopropylcadaverine biosynthesis: 1, 1
- D-gluconate degradation: 1, 1
- L-idonate degradation: 1, 1
- sorbitol biosynthesis II: 1, 1
- purine deoxyribonucleosides degradation II: 1, 1
- purine deoxyribonucleosides degradation I: 1, 1
- UDP-yelosamine biosynthesis: 1, 1
- UDP-N-acetyl-alpha-D-fucosamine biosynthesis: 1, 1
- UDP-N,N'-diacetylbacillosamine biosynthesis: 1, 1
- 2-acetamido-4-amino-2,4,6-trideoxy-alpha-D-galactosyl-diphospho-ditrans,octacis-undecaprenol biosynthesis: 1, 1
- 2-oxobutanoate degradation I: 1, 1
- (R,R)-butanediol degradation: 1, 1
- (R,R)-butanediol biosynthesis: 1, 1
- glycocholate metabolism (bacteria): 1, 1
- sulfoquinovosyl diacylglycerol biosynthesis: 1, 1
- phospholipid remodeling (phosphatidylethanolamine, yeast): 1, 1
- L-rhamnose degradation II: 1, 1
- methylglyoxal degradation V: 1, 1
- lactate biosynthesis (archaea): 1, 1
- sulfolactate degradation I: 1, 2
- pyrimidine deoxyribonucleosides salvage: 1, 1
- 3,6-anhydro-alpha-L-galactopyranose degradation: 1, 1
- D-galacturonate degradation I: 1, 1
- 4-deoxy-L-threo-hex-4-enopyranuronate degradation: 1, 1
- D-fructuronate degradation: 1, 1
- D-glucosaminate degradation: 1, 1
- tunicamycin biosynthesis: 1, 1
- acetate formation from acetyl-CoA III (succinate): 1, 1
- polyhydroxydecanoate biosynthesis: 1, 1
- propane degradation II: 1, 2
- propane degradation I: 1, 2
- ethanolamine utilization: 1, 2
- cis-zeatin biosynthesis: 1, 1
- fructose degradation: 1, 1
- thiamine diphosphate biosynthesis IV (eukaryotes): 1, 1
- D-serine metabolism: 1, 2
- vancomycin resistance II: 1, 2
- 4-hydroxyphenylacetate degradation: 1, 2
- dapdiamides biosynthesis: 1, 1
- vancomycin resistance I: 1, 2
- GDP-D-glycero-alpha-D-manno-heptose biosynthesis: 1, 1
- methanofuran biosynthesis: 1, 2
- bacterial bioluminescence: 1, 2
- two-component alkanesulfonate monooxygenase: 1, 2
- methylglyoxal degradation III: 1, 5
- myo-inositol biosynthesis: 1, 1
- beta-alanine biosynthesis IV: 1, 1
- spermine and spermidine degradation III: 1, 1
- rutin degradation: 1, 1
- putrescine degradation III: 1, 1
- uracil degradation III: 1, 2
- PRPP biosynthesis I: 1, 2
- autoinducer CAI-1 biosynthesis: 1, 1
- mithramycin biosynthesis: 1, 1
- acetaldehyde biosynthesis I: 1, 2
- pyruvate fermentation to ethanol III: 1, 2
- pyruvate fermentation to ethanol II: 1, 2
- pyruvate fermentation to ethanol I: 1, 2
- ethanol degradation I: 1, 2
- terephthalate degradation: 1, 1
- cyclohexanol degradation: 1, 1
- urea degradation II: 1, 3
- PRPP biosynthesis II: 1, 1
- traumatin and (Z)-3-hexen-1-yl acetate biosynthesis: 1, 1
- glutathione-glutaredoxin redox reactions: 1, 1
- CMP-2-keto-3-deoxy-D-glycero-D-galacto-nononate biosynthesis: 1, 1
- allantoin degradation to ureidoglycolate II (ammonia producing): 1, 1
- allantoin degradation to glyoxylate II: 1, 1
- D-serine degradation: 1, 1
- L-tryptophan degradation II (via pyruvate): 1, 1
- UDP-beta-L-arabinose biosynthesis I (from UDP-alpha-D-xylose): 1, 1
- L-tyrosine biosynthesis II: 1, 1
- L-tyrosine biosynthesis III: 1, 1
- L-phenylalanine biosynthesis II: 1, 1